One subsystem of AGORA2 Escherichia coli 99 0670, a genome-scale metabolic model of Escherichia coli 99 0670, version 2.01: 14 reactions and 19 genes.

reaction | equation | compartment | EC | gene rule | PMID
Alanine Racemase | L-alanine <-> D-alanine | cytosol | 5.1.1.1 | 1005423.3.1918.peg or 1005423.3.5020.peg | -
D-alanine--D-alanine ligase (EC 6.3.2.4) | 2 D-alanine + ATP -> ADP + D-Alanyl-D-alanine + H+ + phosphate | cytosol | 6.3.2.4 | - | -
D-Amino acid dehydrogenase | D-alanine + FAD + H2O -> FADH2 + Ammonium + Pyruvate | cytosol | 1.4.99.1 | WP_001266908.1 or BC77_RS15230 | -
N-Acetyl-L-Aspartate Amidohydrolase | N-acetyl-L-aspartate(2-) + H2O -> Acetate + L-aspartate | cytosol | 3.5.1.15 | BC77_RS12320 | -
Argininosuccinate Synthase | L-aspartate + ATP + L-citrulline -> AMP + N(omega)-(L-Arginino)succinate + H+ + Diphosphate | cytosol | 6.3.4.5 | 1005423.3.4153_23.peg | -
Argininosuccinate Lyase | N(omega)-(L-Arginino)succinate <-> L-arginine + Fumarate | cytosol | 4.3.2.1 | 1005423.3.1853_25.peg or 1005423.3.4930_26.peg | -
Asparagine Synthase (Glutamine-Hydrolysing) | L-aspartate + ATP + L-glutamine + H2O -> AMP + L-asparagine + L-glutamate + H+ + Diphosphate | cytosol | 6.3.5.4 | 1005423.3.1001_11.peg | -
L Aspartate ammonia ligase ADP forming | L-aspartate + ATP + Ammonium <-> ADP + L-asparagine + H+ + phosphate | cytosol | - | BC77_RS06040 | -
L-Asparagine:hydroxylamine gamma-aspartyltransferase | L-asparagine + H+ + Hydroxylamine <-> L-Aspartylhydroxamate + Ammonium | cytosol | - | WP_000785835.1 | -
L-Asparagine Amidohydrolase / Cyanoamino Acid Metabolism / Nitrogen Metabolism Ec:3.5.1.1 Ec:3.5.1.38 | L-asparagine + H2O -> L-aspartate + Ammonium | cytosol | 3.5.1.38 | 1005423.3.2576_16.peg or 1005423.3.3949_15.peg | -
asparagine synthetase | L-aspartate + ATP + Ammonium -> AMP + L-asparagine + H+ + Diphosphate | cytosol | 6.3.1.1 | 1005423.3.4754.peg | -
L-aspartase | L-aspartate -> Fumarate + Ammonium | cytosol | 4.3.1.1 | WP_000069437.1 or BC77_RS00625 | -
Aspartate Transaminase | 2-Oxoglutarate + L-aspartate <-> L-glutamate + Oxaloacetate | cytosol | 2.6.1.1 | 1005423.3.1325.peg | -
threo-3-hydroxy-L-aspartate ammonia-lyase | threo-3-Hydroxy-L-aspartate <-> Ammonium + Oxaloacetate | cytosol | - | WP_000695038.1 or BC77_RS19030 | -

Genes: 1005423.3.1918.peg, 1005423.3.5020.peg, 1005423.3.1853_25.peg, 1005423.3.4930_26.peg, 1005423.3.4153_23.peg, 1005423.3.1001_11.peg, 1005423.3.4754.peg, BC77_RS06040, WP_000069437.1, BC77_RS00625, 1005423.3.1325.peg, WP_001266908.1, BC77_RS15230, WP_000785835.1, BC77_RS12320, WP_000695038.1, BC77_RS19030, 1005423.3.2576_16.peg, 1005423.3.3949_15.peg

Subsystem: Alanine and aspartate metabolism